Glucosinolate biosynthesis in Herbaspirillum huttiense
Subsystem of 863372.38 (emmamglass/ProbioticsAndWomensHealth), a genome-scale metabolic model of Herbaspirillum huttiense. It holds 7 reactions and 2 genes.
The model file names no subsystems; reactions are grouped by the subsystem or pathway that their identifiers have in BiGG, VMH, KEGG or MetaCyc, so a group may be only a fragment of its pathway.
Gene identifiers with a prefix, such as hhf:E2K99_15470, appear to be sequence matches in KEGG and can belong to other species.

1. L-methionine:2-oxo-acid aminotransferase, EC 2.6.1.-, 2.6.1.88
   2-Oxo acid + L-Methionine <=> 4-methylthio 2-oxobutyrate + L-Amino acid  (cytosol)
   Genes: hhf:E2K99_15470

2. 2-(2'-methylthio)ethylmalate hydroxymutase, EC 5.4.4.-
   2-(2'-Methylthio)ethylmalate <=> 3-(2'-Methylthio)ethylmalate  (cytosol)
   Genes: hrb:Hrubri_3315

3. 2-(3'-methylthio)heptylmalate hydroxymutase, EC 5.4.4.-
   2-(7'-Methylthio)heptylmalate <=> 3-(7'-Methylthio)heptylmalate  (cytosol)
   Genes: hrb:Hrubri_3315

4. 2-(3'-methylthio)butylmalate hydroxymutase, EC 5.4.4.-
   2-(4'-Methylthio)butylmalate <=> 3-(4'-Methylthio)butylmalate  (cytosol)
   Genes: hrb:Hrubri_3315

5. 2-(3'-methylthio)pentylmalate hydroxymutase, EC 5.4.4.-
   2-(5'-Methylthio)pentylmalate <=> 3-(5'-Methylthio)pentylmalate  (cytosol)
   Genes: hrb:Hrubri_3315

6. 2-(3'-methylthio)hexylmalate hydroxymutase, EC 5.4.4.-
   2-(6'-Methylthio)hexylmalate <=> 3-(6'-Methylthio)hexylmalate  (cytosol)
   Genes: hrb:Hrubri_3315

7. 2-(3'-methylthio)propylmalate hydroxymutase, EC 5.4.4.-
   2-(3'-Methylthio)propylmalate <=> 3-(3'-Methylthio)propylmalate  (cytosol)
   Genes: hrb:Hrubri_3315

Genes: hhf:E2K99_15470, hrb:Hrubri_3315